One subsystem of P2_A1 (Mvgnu/glyclact), a genome-scale metabolic model of an organism or community that the file does not name: 16 reactions and 20 genes.
The model file names no subsystems; reactions are grouped by the subsystem or pathway that their identifiers have in BiGG, VMH, KEGG or MetaCyc, so a group may be only a fragment of its pathway.

- 4-Hydroxy-L-threonine <-> Glycolaldehyde + Glycine in the cytosol. 4-hydroxy-L-threonine aldolase, encoded by JBDKMCIM_03102.
- L-Serine + 5,6,7,8-Tetrahydrofolate <-> Glycine + H2O + 5,10-Methylenetetrahydrofolate in the cytosol. Glycine hydroxymethyltransferase, reversible (EC 2.1.2.1), encoded by JBDKMCIM_02072.
- Acetyl-CoA + Glycine <-> L-2-Amino-3-oxobutanoate + CoA in the cytosol. Glycine C-acetyltransferase (EC 2.3.1.29, 2.3.1.37), encoded by JBDKMCIM_00786.
- (S)-2-Hydroxyglutarate + NAD+ <-> 2-Oxoglutarate + H+ + NADH in the cytosol. (S)-alpha-hydroxyglutarate dehydrogenase (EC 1.1.1.272, 1.1.1.399), encoded by JBDKMCIM_01143.
- NADP+ + D-Serine <-> 2-Aminomalonate semialdehyde + H+ + NADPH in the cytosol. D-serine dehydrogenase, encoded by JBDKMCIM_04778.
- NADP+ + L-Serine <-> 2-Aminomalonate semialdehyde + H+ + NADPH in the cytosol. L-serine dehydrogenase (EC 1.1.1.276), encoded by JBDKMCIM_01732 or JBDKMCIM_04778.
- ATP + (R)-Glycerate -> D-Glycerate 2-phosphate + ADP + H+ in the cytosol. Glycerate kinase (EC 2.7.1.165, 2.7.1.31), encoded by JBDKMCIM_04245.
- 3-Phospho-D-glycerate + NAD+ -> 3-Phosphohydroxypyruvate + H+ + NADH in the cytosol. Phosphoglycerate dehydrogenase (EC 1.1.1.95), encoded by JBDKMCIM_01143 or JBDKMCIM_01331.
- 3-Phosphohydroxypyruvate + L-Glutamate -> 2-Oxoglutarate + O-Phospho-L-serine in the cytosol. Phosphoserine transaminase (EC 2.6.1.52), encoded by JBDKMCIM_03065.
- H2O + O-Phospho-L-serine -> Phosphate + L-Serine in the cytosol. Phosphoserine phosphatase (L-serine) (EC 3.1.3.3), encoded by JBDKMCIM_01325 or JBDKMCIM_04410 or JBDKMCIM_04813.
- L-Serine -> Ammonium + Pyruvate in the cytosol. L-serine deaminase (EC 4.3.1.15, 4.3.1.17, 4.3.1.19), encoded by JBDKMCIM_01034 or JBDKMCIM_02262 or JBDKMCIM_02879 or (JBDKMCIM_01034 and JBDKMCIM_02879).
- H2O + O-Phospho-L-serine -> Phosphate + L-Serine in the periplasm. Phospho-L-serine phosphatase (periplasmic) (EC 3.1.3.3), encoded by JBDKMCIM_00617 or JBDKMCIM_03208.
- H2O + O2 + Sarcosine -> Formaldehyde + Glycine + Hydrogen peroxide in the cytosol. Sarcosine oxidase (EC 1.5.3.1), encoded by JBDKMCIM_02420.
- D-Serine -> Ammonium + Pyruvate in the cytosol. D-serine deaminase (EC 4.3.1.18), encoded by JBDKMCIM_00874.
- (S)-2-Hydroxyglutarate + O2 -> 2-Oxoglutarate + Hydrogen peroxide in the cytosol. S-2-hydroxyglutarate oxidase, no gene assigned.
- NAD+ + L-Threonine -> L-2-Amino-3-oxobutanoate + H+ + NADH in the cytosol. L-threonine dehydrogenase (EC 1.1.1.103), encoded by JBDKMCIM_00785.

Subsystem: Glycine and Serine Metabolism